A KEGG organism pathway
Organism: Bacillus cereus AH820 (Prokaryotes > Bacteria > Bacilli > Bacillus) (part 1 of 8)
Derived from the reference map by orthology, which does not show that the pathway is active here.

[Reaction sequence 1]
1) Acetyl-[acyl-carrier protein] + Malonyl-[acyl-carrier protein] <=> Acetoacetyl-[acp]. Acetyl-[acyl-carrier protein] + Malonyl-[acyl-carrier protein] <=> Acetoacetyl-[acp] + CO2 + Acyl-carrier protein (R04355, EC 2.3.1.179). Catalysed by 3-oxoacyl-[acyl-carrier-protein] synthase II: fabF (BCAH820_1256).
2) Acetoacetyl-[acp] <=> (3R)-3-Hydroxybutanoyl-[acyl-carrier protein]. (3R)-3-Hydroxybutanoyl-[acyl-carrier protein] + NADP+ <=> Acetoacetyl-[acp] + NADPH + H+ (R04533, EC 1.1.1.100). Catalysed by 3-oxoacyl-[acyl-carrier protein] reductase: BCAH820_1886, BCAH820_3213, BCAH820_3360, BCAH820_3563, BCAH820_3798, fabG (BCAH820_3865), BCAH820_4742.
3) (3R)-3-Hydroxybutanoyl-[acyl-carrier protein] <=> But-2-enoyl-[acyl-carrier protein]. (3R)-3-Hydroxybutanoyl-[acyl-carrier protein] <=> But-2-enoyl-[acyl-carrier protein] + H2O (R04428, EC 4.2.1.59). Catalysed by 3-hydroxyacyl-[acyl-carrier-protein] dehydratase: BCAH820_2902, fabZ (BCAH820_5357).
4) But-2-enoyl-[acyl-carrier protein] <=> Butyryl-[acp]. Butyryl-[acp] + NAD+ <=> But-2-enoyl-[acyl-carrier protein] + NADH + H+ (R04429, EC 1.3.1.9). Catalysed by enoyl-[acyl-carrier protein] reductase I: fabI (BCAH820_1300). Alternatively: Butyryl-[acp] + NADP+ <=> But-2-enoyl-[acyl-carrier protein] + NADPH + H+ (R04430, EC 1.3.1.10). Catalysed by enoyl-[acyl-carrier protein] reductase I: fabI.
5) Butyryl-[acp] + Malonyl-[acyl-carrier protein] <=> 3-Oxohexanoyl-[acp]. Butyryl-[acp] + Malonyl-[acyl-carrier protein] <=> 3-Oxohexanoyl-[acp] + CO2 + Acyl-carrier protein (R04952, EC 2.3.1.179). Catalysed by 3-oxoacyl-[acyl-carrier-protein] synthase II: fabF.
6) 3-Oxohexanoyl-[acp] <=> (3R)-3-Hydroxyhexanoyl-[acyl-carrier protein]. (3R)-3-Hydroxyhexanoyl-[acyl-carrier protein] + NADP+ <=> 3-Oxohexanoyl-[acp] + NADPH + H+ (R04953, EC 1.1.1.100). Catalysed by 3-oxoacyl-[acyl-carrier protein] reductase: BCAH820_1886, BCAH820_3213, BCAH820_3360, BCAH820_3563, BCAH820_3798, fabG, BCAH820_4742.
7) (3R)-3-Hydroxyhexanoyl-[acyl-carrier protein] <=> trans-Hex-2-enoyl-[acp]. (3R)-3-Hydroxyhexanoyl-[acyl-carrier protein] <=> trans-Hex-2-enoyl-[acp] + H2O (R04954, EC 4.2.1.59). Catalysed by 3-hydroxyacyl-[acyl-carrier-protein] dehydratase: BCAH820_2902, fabZ.
8) trans-Hex-2-enoyl-[acp] <=> Hexanoyl-[acp]. Hexanoyl-[acp] + NAD+ <=> trans-Hex-2-enoyl-[acp] + NADH + H+ (R04955, EC 1.3.1.9). Catalysed by enoyl-[acyl-carrier protein] reductase I: fabI. Alternatively: Hexanoyl-[acp] + NADP+ <=> trans-Hex-2-enoyl-[acp] + NADPH + H+ (R04956, EC 1.3.1.10). Catalysed by enoyl-[acyl-carrier protein] reductase I: fabI.
9) Hexanoyl-[acp] + Malonyl-[acyl-carrier protein] <=> 3-Oxooctanoyl-[acp]. Hexanoyl-[acp] + Malonyl-[acyl-carrier protein] <=> 3-Oxooctanoyl-[acp] + CO2 + Acyl-carrier protein (R04957, EC 2.3.1.179). Catalysed by 3-oxoacyl-[acyl-carrier-protein] synthase II: fabF.
10) 3-Oxooctanoyl-[acp] <=> (3R)-3-Hydroxyoctanoyl-[acyl-carrier protein]. (3R)-3-Hydroxyoctanoyl-[acyl-carrier protein] + NADP+ <=> 3-Oxooctanoyl-[acp] + NADPH + H+ (R04536, EC 1.1.1.100). Catalysed by 3-oxoacyl-[acyl-carrier protein] reductase: BCAH820_1886, BCAH820_3213, BCAH820_3360, BCAH820_3563, BCAH820_3798, fabG, BCAH820_4742.
11) (3R)-3-Hydroxyoctanoyl-[acyl-carrier protein] <=> trans-Oct-2-enoyl-[acp]. (3R)-3-Hydroxyoctanoyl-[acyl-carrier protein] <=> trans-Oct-2-enoyl-[acp] + H2O (R04537, EC 4.2.1.59). Catalysed by 3-hydroxyacyl-[acyl-carrier-protein] dehydratase: BCAH820_2902, fabZ.
12) trans-Oct-2-enoyl-[acp] <=> Octanoyl-[acp]. Octanoyl-[acp] + NAD+ <=> trans-Oct-2-enoyl-[acp] + NADH + H+ (R04958, EC 1.3.1.9). Catalysed by enoyl-[acyl-carrier protein] reductase I: fabI. Alternatively: Octanoyl-[acp] + NADP+ <=> trans-Oct-2-enoyl-[acp] + NADPH + H+ (R04959, EC 1.3.1.10). Catalysed by enoyl-[acyl-carrier protein] reductase I: fabI.
13) Octanoyl-[acp] + Malonyl-[acyl-carrier protein] <=> 3-Oxodecanoyl-[acp]. Octanoyl-[acp] + Malonyl-[acyl-carrier protein] <=> 3-Oxodecanoyl-[acp] + CO2 + Acyl-carrier protein (R04960, EC 2.3.1.179). Catalysed by 3-oxoacyl-[acyl-carrier-protein] synthase II: fabF.
14) 3-Oxodecanoyl-[acp] <=> (3R)-3-Hydroxydecanoyl-[acyl-carrier protein]. (3R)-3-Hydroxydecanoyl-[acyl-carrier protein] + NADP+ <=> 3-Oxodecanoyl-[acp] + NADPH (R04534, EC 1.1.1.100). Catalysed by 3-oxoacyl-[acyl-carrier protein] reductase: BCAH820_1886, BCAH820_3213, BCAH820_3360, BCAH820_3563, BCAH820_3798, fabG, BCAH820_4742.
15) (3R)-3-Hydroxydecanoyl-[acyl-carrier protein] <=> trans-Dec-2-enoyl-[acp]. (3R)-3-Hydroxydecanoyl-[acyl-carrier protein] <=> trans-Dec-2-enoyl-[acp] + H2O (R04535, EC 4.2.1.59). Catalysed by 3-hydroxyacyl-[acyl-carrier-protein] dehydratase: BCAH820_2902, fabZ.
16) trans-Dec-2-enoyl-[acp] <=> Decanoyl-[acp]. Decanoyl-[acp] + NAD+ <=> trans-Dec-2-enoyl-[acp] + NADH + H+ (R04961, EC 1.3.1.9). Catalysed by enoyl-[acyl-carrier protein] reductase I: fabI. Alternatively: Decanoyl-[acp] + NADP+ <=> trans-Dec-2-enoyl-[acp] + NADPH + H+ (R04962, EC 1.3.1.10). Catalysed by enoyl-[acyl-carrier protein] reductase I: fabI.
17) Decanoyl-[acp] + Malonyl-[acyl-carrier protein] <=> 3-Oxododecanoyl-[acp]. Decanoyl-[acp] + Malonyl-[acyl-carrier protein] <=> 3-Oxododecanoyl-[acp] + CO2 + Acyl-carrier protein (R04963, EC 2.3.1.179). Catalysed by 3-oxoacyl-[acyl-carrier-protein] synthase II: fabF.
18) 3-Oxododecanoyl-[acp] <=> (3R)-3-Hydroxydodecanoyl-[acyl-carrier protein]. (3R)-3-Hydroxydodecanoyl-[acyl-carrier protein] + NADP+ <=> 3-Oxododecanoyl-[acp] + NADPH + H+ (R04964, EC 1.1.1.100). Catalysed by 3-oxoacyl-[acyl-carrier protein] reductase: BCAH820_1886, BCAH820_3213, BCAH820_3360, BCAH820_3563, BCAH820_3798, fabG, BCAH820_4742.
19) (3R)-3-Hydroxydodecanoyl-[acyl-carrier protein] <=> trans-Dodec-2-enoyl-[acp]. (3R)-3-Hydroxydodecanoyl-[acyl-carrier protein] <=> trans-Dodec-2-enoyl-[acp] + H2O (R04965, EC 4.2.1.59). Catalysed by 3-hydroxyacyl-[acyl-carrier-protein] dehydratase: BCAH820_2902, fabZ.
20) trans-Dodec-2-enoyl-[acp] <=> Dodecanoyl-[acyl-carrier protein]. Dodecanoyl-[acyl-carrier protein] + NAD+ <=> trans-Dodec-2-enoyl-[acp] + NADH + H+ (R04724, EC 1.3.1.9). Catalysed by enoyl-[acyl-carrier protein] reductase I: fabI. Alternatively: Dodecanoyl-[acyl-carrier protein] + NADP+ <=> trans-Dodec-2-enoyl-[acp] + NADPH + H+ (R04725, EC 1.3.1.10). Catalysed by enoyl-[acyl-carrier protein] reductase I: fabI.
21) Dodecanoyl-[acyl-carrier protein] + Malonyl-[acyl-carrier protein] <=> 3-Oxotetradecanoyl-[acp]. Dodecanoyl-[acyl-carrier protein] + Malonyl-[acyl-carrier protein] <=> 3-Oxotetradecanoyl-[acp] + CO2 + Acyl-carrier protein (R04726, EC 2.3.1.179). Catalysed by 3-oxoacyl-[acyl-carrier-protein] synthase II: fabF.
22) 3-Oxotetradecanoyl-[acp] <=> (3R)-3-Hydroxytetradecanoyl-[acyl-carrier protein]. (3R)-3-Hydroxytetradecanoyl-[acyl-carrier protein] + NADP+ <=> 3-Oxotetradecanoyl-[acp] + NADPH + H+ (R04566, EC 1.1.1.100). Catalysed by 3-oxoacyl-[acyl-carrier protein] reductase: BCAH820_1886, BCAH820_3213, BCAH820_3360, BCAH820_3563, BCAH820_3798, fabG, BCAH820_4742.
23) (3R)-3-Hydroxytetradecanoyl-[acyl-carrier protein] <=> trans-Tetradec-2-enoyl-[acp]. (3R)-3-Hydroxytetradecanoyl-[acyl-carrier protein] <=> trans-Tetradec-2-enoyl-[acp] + H2O (R04568, EC 4.2.1.59). Catalysed by 3-hydroxyacyl-[acyl-carrier-protein] dehydratase: BCAH820_2902, fabZ.
24) trans-Tetradec-2-enoyl-[acp] <=> Tetradecanoyl-[acp]. Tetradecanoyl-[acp] + NAD+ <=> trans-Tetradec-2-enoyl-[acp] + NADH + H+ (R04966, EC 1.3.1.9). Catalysed by enoyl-[acyl-carrier protein] reductase I: fabI. Alternatively: Tetradecanoyl-[acp] + NADP+ <=> trans-Tetradec-2-enoyl-[acp] + NADPH + H+ (R04967, EC 1.3.1.10). Catalysed by enoyl-[acyl-carrier protein] reductase I: fabI.
25) Tetradecanoyl-[acp] + Malonyl-[acyl-carrier protein] <=> 3-Oxohexadecanoyl-[acp]. Tetradecanoyl-[acp] + Malonyl-[acyl-carrier protein] <=> 3-Oxohexadecanoyl-[acp] + CO2 + Acyl-carrier protein (R04968, EC 2.3.1.179). Catalysed by 3-oxoacyl-[acyl-carrier-protein] synthase II: fabF.
26) 3-Oxohexadecanoyl-[acp] <=> (3R)-3-Hydroxypalmitoyl-[acyl-carrier protein]. (3R)-3-Hydroxypalmitoyl-[acyl-carrier protein] + NADP+ <=> 3-Oxohexadecanoyl-[acp] + NADPH + H+ (R04543, EC 1.1.1.100). Catalysed by 3-oxoacyl-[acyl-carrier protein] reductase: BCAH820_1886, BCAH820_3213, BCAH820_3360, BCAH820_3563, BCAH820_3798, fabG, BCAH820_4742.
27) (3R)-3-Hydroxypalmitoyl-[acyl-carrier protein] <=> trans-Hexadec-2-enoyl-[acp]. (3R)-3-Hydroxypalmitoyl-[acyl-carrier protein] <=> trans-Hexadec-2-enoyl-[acp] + H2O (R04544, EC 4.2.1.59). Catalysed by 3-hydroxyacyl-[acyl-carrier-protein] dehydratase: BCAH820_2902, fabZ.
28) trans-Hexadec-2-enoyl-[acp] <=> Hexadecanoyl-[acp]. Hexadecanoyl-[acp] + NAD+ <=> trans-Hexadec-2-enoyl-[acp] + NADH + H+ (R04969, EC 1.3.1.9). Catalysed by enoyl-[acyl-carrier protein] reductase I: fabI. Alternatively: Hexadecanoyl-[acp] + NADP+ <=> trans-Hexadec-2-enoyl-[acp] + NADPH + H+ (R04970, EC 1.3.1.10). Catalysed by enoyl-[acyl-carrier protein] reductase I: fabI.

[Reaction sequence 2]
1) Acetyl-CoA + Oxaloacetate <=> Citrate. Citrate + CoA <=> Acetyl-CoA + H2O + Oxaloacetate (R00351, EC 2.3.3.1, 2.3.3.5). Catalysed by citrate synthase: mmgD (BCAH820_2367); 2-methylcitrate synthase: citZ (BCAH820_4709).
2) Citrate <=> Isocitrate. Citrate <=> cis-Aconitate + H2O (R01325, EC 4.2.1.3). Catalysed by aconitate hydratase A / 2-methylisocitrate dehydratase: acnA (BCAH820_3627). Then: Isocitrate <=> cis-Aconitate + H2O (R01900, EC 4.2.1.3). Catalysed by aconitate hydratase A / 2-methylisocitrate dehydratase: acnA. Alternatively: Citrate <=> Isocitrate (R01324, EC 4.2.1.3). Catalysed by aconitate hydratase A / 2-methylisocitrate dehydratase: acnA.
3) Isocitrate <=> 2-Oxoglutarate. Isocitrate + NADP+ <=> Oxalosuccinate + NADPH + H+ (R01899, EC 1.1.1.42). Catalysed by isocitrate dehydrogenase: citC (BCAH820_4708). Then: Oxalosuccinate <=> 2-Oxoglutarate + CO2 (R00268, EC 1.1.1.42). Catalysed by isocitrate dehydrogenase: citC. Alternatively: Isocitrate + NADP+ <=> 2-Oxoglutarate + CO2 + NADPH + H+ (R00267, EC 1.1.1.42). Catalysed by isocitrate dehydrogenase: citC.
4) 2-Oxoglutarate + Enzyme N6-(lipoyl)lysine => [Dihydrolipoyllysine-residue succinyltransferase] S-succinyldihydrolipoyllysine. 2-Oxoglutarate + Thiamin diphosphate <=> 3-Carboxy-1-hydroxypropyl-ThPP + CO2 (R00621, EC 1.2.4.2). Catalysed by 2-oxoglutarate dehydrogenase E1 component: odhA (BCAH820_1340). Then: 3-Carboxy-1-hydroxypropyl-ThPP + Enzyme N6-(lipoyl)lysine <=> [Dihydrolipoyllysine-residue succinyltransferase] S-succinyldihydrolipoyllysine + Thiamin diphosphate (R03316, EC 1.2.4.2). Catalysed by 2-oxoglutarate dehydrogenase E1 component: odhA. Alternatively: 2-Oxoglutarate + Enzyme N6-(lipoyl)lysine <=> [Dihydrolipoyllysine-residue succinyltransferase] S-succinyldihydrolipoyllysine + CO2 (R01700, EC 1.2.4.2). Catalysed by 2-oxoglutarate dehydrogenase E1 component: odhA.
5) [Dihydrolipoyllysine-residue succinyltransferase] S-succinyldihydrolipoyllysine => Succinyl-CoA + Enzyme N6-(dihydrolipoyl)lysine. Succinyl-CoA + Enzyme N6-(dihydrolipoyl)lysine <=> CoA + [Dihydrolipoyllysine-residue succinyltransferase] S-succinyldihydrolipoyllysine (R02570, EC 2.3.1.61). Catalysed by 2-oxoglutarate dehydrogenase E2 component (dihydrolipoamide succinyltransferase): odhB (BCAH820_1339).
6) Enzyme N6-(dihydrolipoyl)lysine <=> Enzyme N6-(lipoyl)lysine. Enzyme N6-(dihydrolipoyl)lysine + NAD+ <=> Enzyme N6-(lipoyl)lysine + NADH + H+ (R07618, EC 1.8.1.4). Catalysed by dihydrolipoyl dehydrogenase: acoL (BCAH820_2776), pdhD (BCAH820_3984), bfmbC (BCAH820_4183).
Alternative to steps 4-5: 2-Oxoglutarate <=> Succinyl-CoA. 2 Reduced ferredoxin + Succinyl-CoA + CO2 + 2 H+ <=> 2 Oxidized ferredoxin + 2-Oxoglutarate + CoA (R01197, EC 1.2.7.11, 1.2.7.3). Catalysed by 2-oxoglutarate/2-oxoacid ferredoxin oxidoreductase subunit alpha: BCAH820_3786; 2-oxoglutarate/2-oxoacid ferredoxin oxidoreductase subunit beta: BCAH820_3785.
7) Succinyl-CoA <=> Succinate. ATP + Succinate + CoA <=> ADP + Orthophosphate + Succinyl-CoA (R00405, EC 6.2.1.5). Catalysed by succinyl-CoA synthetase alpha subunit: sucD (BCAH820_3847); succinyl-CoA synthetase beta subunit: BCAH820_3849. Alternatively: Succinyl-CoA + Acetate <=> Acetyl-CoA + Succinate (R10343, EC 2.8.3.18). Catalysed by succinyl-CoA:acetate CoA-transferase: BCAH820_1900.
8) Succinate <=> Fumarate. Quinone + Succinate <=> Hydroquinone + Fumarate (R02164, EC 1.3.5.1). Catalysed by succinate dehydrogenase flavoprotein subunit: sdhA (BCAH820_4629); succinate dehydrogenase iron-sulfur subunit: sdhB (BCAH820_4628); succinate dehydrogenase cytochrome b subunit: sdhC (BCAH820_4630).
9) Fumarate <=> (S)-Malate. (S)-Malate <=> Fumarate + H2O (R01082, EC 4.2.1.2). Catalysed by fumarate hydratase, class I: fumA (BCAH820_0469); fumarate hydratase, class II: fumC (BCAH820_1819).
10) (S)-Malate <=> Oxaloacetate. (S)-Malate + NAD+ <=> Oxaloacetate + NADH + H+ (R00342, EC 1.1.1.37). Catalysed by malate dehydrogenase: mdh (BCAH820_4707). Alternatively: (S)-Malate + Quinone <=> Oxaloacetate + Hydroquinone (R00361, EC 1.1.5.4). Catalysed by malate dehydrogenase (quinone): mqo (BCAH820_2970).

[Reaction sequence 3 (genes listed for only part of it)]
1) GTP <=> Formamidopyrimidine nucleoside triphosphate. GTP + H2O <=> Formamidopyrimidine nucleoside triphosphate (R00428, EC 3.5.4.16). Catalysed by GTP cyclohydrolase IA: mtrA (BCAH820_1605).
2) Formamidopyrimidine nucleoside triphosphate <=> 2,5-Diaminopyrimidine nucleoside triphosphate. Formamidopyrimidine nucleoside triphosphate + H2O <=> 2,5-Diaminopyrimidine nucleoside triphosphate + Formate (R05046, EC 3.5.4.16). Catalysed by GTP cyclohydrolase IA: mtrA.
3) 2,5-Diaminopyrimidine nucleoside triphosphate <=> 2,5-Diamino-6-(5'-triphosphoryl-3',4'-trihydroxy-2'-oxopentyl)-amino-4-oxopyrimidine (R05048, EC 3.5.4.16). Catalysed by GTP cyclohydrolase IA: mtrA.
4) 2,5-Diamino-6-(5'-triphosphoryl-3',4'-trihydroxy-2'-oxopentyl)-amino-4-oxopyrimidine <=> 7,8-Dihydroneopterin 3'-triphosphate. 7,8-Dihydroneopterin 3'-triphosphate + H2O <=> 2,5-Diamino-6-(5'-triphosphoryl-3',4'-trihydroxy-2'-oxopentyl)-amino-4-oxopyrimidine (R04639, EC 3.5.4.16). Catalysed by GTP cyclohydrolase IA: mtrA.
5) 7,8-Dihydroneopterin 3'-triphosphate <=> Dihydroneopterin phosphate. 7,8-Dihydroneopterin 3'-triphosphate + H2O <=> Dihydroneopterin phosphate + Diphosphate (R04638, EC 3.6.1.67). Catalysed by dihydroneopterin triphosphate diphosphatase: BCAH820_2727.
6) Dihydroneopterin phosphate <=> 7,8-Dihydroneopterin. Reaction R04621. No gene is listed for this step.
Alternative to steps 5-6: 7,8-Dihydroneopterin 3'-triphosphate <=> 7,8-Dihydroneopterin. 7,8-Dihydroneopterin 3'-triphosphate + 3 H2O <=> 7,8-Dihydroneopterin + 3 Orthophosphate (R04620, EC 3.1.3.1). Catalysed by alkaline phosphatase: BCAH820_2999, BCAH820_4426.
7) 7,8-Dihydroneopterin <=> 6-(Hydroxymethyl)-7,8-dihydropterin. 7,8-Dihydroneopterin <=> Glycolaldehyde + 6-(Hydroxymethyl)-7,8-dihydropterin (R03504, EC 4.1.2.25). Catalysed by 7,8-dihydroneopterin aldolase/epimerase/oxygenase: folB (BCAH820_0081).
8) 6-(Hydroxymethyl)-7,8-dihydropterin <=> 6-Hydroxymethyl-7,8-dihydropterin diphosphate. ATP + 6-(Hydroxymethyl)-7,8-dihydropterin <=> AMP + 6-Hydroxymethyl-7,8-dihydropterin diphosphate (R03503, EC 2.7.6.3). Catalysed by 2-amino-4-hydroxy-6-hydroxymethyldihydropteridine diphosphokinase: folK (BCAH820_0082).
9) From the product of step 7: 6-(Hydroxymethyl)-7,8-dihydropterin <=> Dihydropteroate. 6-(Hydroxymethyl)-7,8-dihydropterin + 4-Aminobenzoate <=> Dihydropteroate + H2O (R03066, EC 2.5.1.15). Catalysed by dihydropteroate synthase: folP (BCAH820_0080).
10) From the product of step 8: 6-Hydroxymethyl-7,8-dihydropterin diphosphate <=> Dihydropteroate. 6-Hydroxymethyl-7,8-dihydropterin diphosphate + 4-Aminobenzoate <=> Diphosphate + Dihydropteroate (R03067, EC 2.5.1.15). Catalysed by dihydropteroate synthase: folP.
11) Dihydropteroate <=> Dihydrofolate. ATP + Dihydropteroate + L-Glutamate <=> ADP + Orthophosphate + Dihydrofolate (R02237, EC 6.3.2.12, 6.3.2.17). Catalysed by dihydrofolate synthase / folylpolyglutamate synthase: folC (BCAH820_4544).
12) Dihydrofolate <=> Tetrahydrofolate. Tetrahydrofolate + NAD+ <=> Dihydrofolate + NADH + H+ (R00936, EC 1.5.1.3). Catalysed by dihydrofolate reductase: dfrA (BCAH820_2264). Alternatively: Tetrahydrofolate + NADP+ <=> Dihydrofolate + NADPH + H+ (R00939, EC 1.5.1.3). Catalysed by dihydrofolate reductase: dfrA.

[Reaction sequence 4]
1) beta-D-Glucose 6-phosphate <=> D-Glucono-1,5-lactone 6-phosphate. beta-D-Glucose 6-phosphate + NADP+ <=> D-Glucono-1,5-lactone 6-phosphate + NADPH + H+ (R02736, EC 1.1.1.363, 1.1.1.49). Catalysed by glucose-6-phosphate 1-dehydrogenase: zwf (BCAH820_3402). Alternatively: beta-D-Glucose 6-phosphate + NAD+ <=> D-Glucono-1,5-lactone 6-phosphate + NADH + H+ (R10907, EC 1.1.1.363). Catalysed by glucose-6-phosphate 1-dehydrogenase: zwf.
2) D-Glucono-1,5-lactone 6-phosphate <=> 6-Phospho-D-gluconate. D-Glucono-1,5-lactone 6-phosphate + H2O <=> 6-Phospho-D-gluconate (R02035, EC 3.1.1.31). Catalysed by 6-phosphogluconolactonase: BCAH820_3396.
3) 6-Phospho-D-gluconate <=> D-Ribulose 5-phosphate. 6-Phospho-D-gluconate + NADP+ <=> D-Ribulose 5-phosphate + CO2 + NADPH + H+ (R01528, EC 1.1.1.44). Catalysed by 6-phosphogluconate dehydrogenase: yqjI (BCAH820_0186), BCAH820_3400. Alternatively: 6-Phospho-D-gluconate + NAD+ <=> D-Ribulose 5-phosphate + CO2 + NADH + H+ (R10221, EC 1.1.1.343). Catalysed by 6-phosphogluconate dehydrogenase: yqjI, BCAH820_3400.
4) D-Ribulose 5-phosphate <=> D-Xylulose 5-phosphate (R01529, EC 5.1.3.1). Catalysed by ribulose-phosphate 3-epimerase: rpe (BCAH820_3874).
5) From the product of step 3: D-Ribulose 5-phosphate <=> D-Ribose 5-phosphate. D-Ribose 5-phosphate <=> D-Ribulose 5-phosphate (R01056, EC 5.3.1.6). Catalysed by ribose 5-phosphate isomerase A: rpiA (BCAH820_2798); ribose 5-phosphate isomerase B: BCAH820_5409.
6) D-Ribose 5-phosphate + D-Xylulose 5-phosphate <=> Sedoheptulose 7-phosphate + D-Glyceraldehyde 3-phosphate. Sedoheptulose 7-phosphate + D-Glyceraldehyde 3-phosphate <=> D-Ribose 5-phosphate + D-Xylulose 5-phosphate (R01641, EC 2.2.1.1). Catalysed by transketolase: tkt1 (BCAH820_3401), tkt2 (BCAH820_3699).
7) Sedoheptulose 7-phosphate + D-Glyceraldehyde 3-phosphate <=> D-Erythrose 4-phosphate + D-Fructose 6-phosphate (R08575, EC 2.2.1.2). Catalysed by transaldolase: BCAH820_0727, BCAH820_3399.
8) D-Erythrose 4-phosphate + D-Xylulose 5-phosphate <=> D-Fructose 6-phosphate + D-Glyceraldehyde 3-phosphate. D-Fructose 6-phosphate + D-Glyceraldehyde 3-phosphate <=> D-Erythrose 4-phosphate + D-Xylulose 5-phosphate (R01067, EC 2.2.1.1). Catalysed by transketolase: tkt1, tkt2.
9) D-Fructose 6-phosphate <=> alpha-D-Glucose 6-phosphate. alpha-D-Glucose 6-phosphate <=> D-Fructose 6-phosphate (R13199, EC 5.3.1.9). Catalysed by glucose-6-phosphate isomerase: pgi (BCAH820_5009).
10) alpha-D-Glucose 6-phosphate <=> beta-D-Glucose 6-phosphate (R02739, EC 5.3.1.9). Catalysed by glucose-6-phosphate isomerase: pgi.

[Reaction sequence 5]
1) Pyruvate <=> (S)-2-Acetolactate. (S)-2-Acetolactate + CO2 <=> 2 Pyruvate (R00226, EC 2.2.1.6). Catalysed by acetolactate synthase I/II/III large subunit: alsS (BCAH820_0958), ilvB (BCAH820_1488), ilvB2 (BCAH820_1888); acetolactate synthase I/III small subunit: ilvN (BCAH820_1489), BCAH820_1889.
2) (S)-2-Acetolactate <=> 3-Hydroxy-3-methyl-2-oxobutanoic acid (R05071, EC 1.1.1.86). Catalysed by ketol-acid reductoisomerase: ilvC1 (BCAH820_1490), ilvC2 (BCAH820_1890).
3) 3-Hydroxy-3-methyl-2-oxobutanoic acid => (R)-2,3-Dihydroxy-3-methylbutanoate. (R)-2,3-Dihydroxy-3-methylbutanoate + NADP+ <=> 3-Hydroxy-3-methyl-2-oxobutanoic acid + NADPH + H+ (R04440, EC 1.1.1.86). Catalysed by ketol-acid reductoisomerase: ilvC1, ilvC2.
Alternative to steps 2-3: (S)-2-Acetolactate => (R)-2,3-Dihydroxy-3-methylbutanoate. (R)-2,3-Dihydroxy-3-methylbutanoate + NADP+ <=> (S)-2-Acetolactate + NADPH + H+ (R04439, EC 1.1.1.86). Catalysed by ketol-acid reductoisomerase: ilvC1, ilvC2.
4) (R)-2,3-Dihydroxy-3-methylbutanoate <=> 3-Methyl-2-oxobutanoic acid. (R)-2,3-Dihydroxy-3-methylbutanoate <=> 3-Methyl-2-oxobutanoic acid + H2O (R04441, EC 4.2.1.9). Catalysed by dihydroxy-acid dehydratase: ilvD (BCAH820_1891).
5) 3-Methyl-2-oxobutanoic acid <=> L-Valine. L-Valine + 2-Oxoglutarate <=> 3-Methyl-2-oxobutanoic acid + L-Glutamate (R01214, EC 2.6.1.42). Catalysed by branched-chain amino acid aminotransferase: ilvE1 (BCAH820_1487), ilvE2 (BCAH820_1887).
6) New starting compound: 2-Oxobutanoate <=> (S)-2-Aceto-2-hydroxybutanoate. Pyruvate + 2-Oxobutanoate <=> (S)-2-Aceto-2-hydroxybutanoate + CO2 (R08648, EC 2.2.1.6). Catalysed by acetolactate synthase I/II/III large subunit: alsS, ilvB, ilvB2; acetolactate synthase I/III small subunit: ilvN, BCAH820_1889.
7) (S)-2-Aceto-2-hydroxybutanoate <=> (R)-3-Hydroxy-3-methyl-2-oxopentanoate (R05069, EC 1.1.1.86). Catalysed by ketol-acid reductoisomerase: ilvC1, ilvC2.
8) (R)-3-Hydroxy-3-methyl-2-oxopentanoate => (R)-2,3-Dihydroxy-3-methylpentanoate. (R)-2,3-Dihydroxy-3-methylpentanoate + NADP+ <=> (R)-3-Hydroxy-3-methyl-2-oxopentanoate + NADPH + H+ (R05068, EC 1.1.1.86). Catalysed by ketol-acid reductoisomerase: ilvC1, ilvC2.
9) (R)-2,3-Dihydroxy-3-methylpentanoate <=> (S)-3-Methyl-2-oxopentanoic acid. (R)-2,3-Dihydroxy-3-methylpentanoate <=> (S)-3-Methyl-2-oxopentanoic acid + H2O (R05070, EC 4.2.1.9). Catalysed by dihydroxy-acid dehydratase: ilvD.
10) (S)-3-Methyl-2-oxopentanoic acid <=> L-Isoleucine. L-Isoleucine + 2-Oxoglutarate <=> (S)-3-Methyl-2-oxopentanoic acid + L-Glutamate (R02199, EC 2.6.1.42). Catalysed by branched-chain amino acid aminotransferase: ilvE1, ilvE2.

[Reaction sequence 6]
1) 5-Phospho-alpha-D-ribose 1-diphosphate + L-Glutamine <=> 5-Phosphoribosylamine. 5-Phosphoribosylamine + Diphosphate + L-Glutamate <=> L-Glutamine + 5-Phospho-alpha-D-ribose 1-diphosphate + H2O (R01072, EC 2.4.2.14). Catalysed by amidophosphoribosyltransferase: purF (BCAH820_0327).
2) 5-Phosphoribosylamine <=> 5'-Phosphoribosylglycinamide. ATP + 5-Phosphoribosylamine + Glycine <=> ADP + Orthophosphate + 5'-Phosphoribosylglycinamide (R04144, EC 6.3.4.13). Catalysed by phosphoribosylamine---glycine ligase: purD (BCAH820_0331).
3) 5'-Phosphoribosylglycinamide <=> 5'-Phosphoribosyl-N-formylglycinamide. 10-Formyltetrahydrofolate + 5'-Phosphoribosylglycinamide <=> Tetrahydrofolate + 5'-Phosphoribosyl-N-formylglycinamide (R04325, EC 2.1.2.2). Catalysed by phosphoribosylglycinamide formyltransferase 1: purN (BCAH820_0329).
4) 5'-Phosphoribosyl-N-formylglycinamide <=> 2-(Formamido)-N1-(5'-phosphoribosyl)acetamidine. ATP + 5'-Phosphoribosyl-N-formylglycinamide + L-Glutamine + H2O <=> ADP + Orthophosphate + 2-(Formamido)-N1-(5'-phosphoribosyl)acetamidine + L-Glutamate (R04463, EC 6.3.5.3). Catalysed by phosphoribosylformylglycinamidine synthase subunit PurS: BCAH820_0324; phosphoribosylformylglycinamidine synthase subunit PurQ / glutaminase: purQ (BCAH820_0325); phosphoribosylformylglycinamidine synthase subunit PurL: purL (BCAH820_0326).
5) 2-(Formamido)-N1-(5'-phosphoribosyl)acetamidine <=> Aminoimidazole ribotide. ATP + 2-(Formamido)-N1-(5'-phosphoribosyl)acetamidine <=> ADP + Orthophosphate + Aminoimidazole ribotide (R04208, EC 6.3.3.1). Catalysed by phosphoribosylformylglycinamidine cyclo-ligase: purM (BCAH820_0328).
6) Aminoimidazole ribotide <=> 5-Carboxyamino-1-(5-phospho-D-ribosyl)imidazole. ATP + Aminoimidazole ribotide + HCO3- <=> ADP + Orthophosphate + 5-Carboxyamino-1-(5-phospho-D-ribosyl)imidazole (R07404, EC 6.3.4.18). Catalysed by 5-(carboxyamino)imidazole ribonucleotide synthase: purK (BCAH820_0321).
7) 5-Carboxyamino-1-(5-phospho-D-ribosyl)imidazole <=> 1-(5-Phospho-D-ribosyl)-5-amino-4-imidazolecarboxylate (R07405, EC 5.4.99.18). Catalysed by 5-(carboxyamino)imidazole ribonucleotide mutase: purE (BCAH820_0320).
8) 1-(5-Phospho-D-ribosyl)-5-amino-4-imidazolecarboxylate <=> 1-(5'-Phosphoribosyl)-5-amino-4-(N-succinocarboxamide)-imidazole. ATP + 1-(5-Phospho-D-ribosyl)-5-amino-4-imidazolecarboxylate + L-Aspartate <=> ADP + Orthophosphate + 1-(5'-Phosphoribosyl)-5-amino-4-(N-succinocarboxamide)-imidazole (R04591, EC 6.3.2.6). Catalysed by phosphoribosylaminoimidazole-succinocarboxamide synthase: purC (BCAH820_0323).
9) 1-(5'-Phosphoribosyl)-5-amino-4-(N-succinocarboxamide)-imidazole <=> 1-(5'-Phosphoribosyl)-5-amino-4-imidazolecarboxamide. 1-(5'-Phosphoribosyl)-5-amino-4-(N-succinocarboxamide)-imidazole <=> Fumarate + 1-(5'-Phosphoribosyl)-5-amino-4-imidazolecarboxamide (R04559, EC 4.3.2.2). Catalysed by adenylosuccinate lyase: purB (BCAH820_0322).
10) 1-(5'-Phosphoribosyl)-5-amino-4-imidazolecarboxamide <=> 1-(5'-Phosphoribosyl)-5-formamido-4-imidazolecarboxamide. 10-Formyltetrahydrofolate + 1-(5'-Phosphoribosyl)-5-amino-4-imidazolecarboxamide <=> Tetrahydrofolate + 1-(5'-Phosphoribosyl)-5-formamido-4-imidazolecarboxamide (R04560, EC 2.1.2.3). Catalysed by phosphoribosylaminoimidazolecarboxamide formyltransferase / IMP cyclohydrolase: purH (BCAH820_0330).
11) 1-(5'-Phosphoribosyl)-5-formamido-4-imidazolecarboxamide <=> IMP. IMP + H2O <=> 1-(5'-Phosphoribosyl)-5-formamido-4-imidazolecarboxamide (R01127, EC 3.5.4.10). Catalysed by phosphoribosylaminoimidazolecarboxamide formyltransferase / IMP cyclohydrolase: purH.

[Reaction sequence 7]
1) L-Methionine <=> S-Adenosyl-L-methionine. Orthophosphate + Diphosphate + S-Adenosyl-L-methionine <=> ATP + L-Methionine + H2O (R00177, EC 2.5.1.6). Catalysed by S-adenosylmethionine synthetase: metK (BCAH820_4886).
2) S-Adenosyl-L-methionine <=> S-Adenosylmethioninamine. S-Adenosyl-L-methionine + H+ <=> S-Adenosylmethioninamine + CO2 (R00178, EC 4.1.1.50). Catalysed by S-adenosylmethionine decarboxylase: speD1 (BCAH820_4696), speD2 (BCAH820_5302).
3) S-Adenosylmethioninamine <=> 5'-Methylthioadenosine. S-Adenosylmethioninamine + Putrescine <=> 5'-Methylthioadenosine + Spermidine (R01920, EC 2.5.1.16). Catalysed by spermidine synthase: BCAH820_5301, speE (BCAH820_5462).
4) 5'-Methylthioadenosine <=> 5-Methylthio-D-ribose. 5'-Methylthioadenosine + H2O <=> Adenine + 5-Methylthio-D-ribose (R01401, EC 3.2.2.9). Catalysed by adenosylhomocysteine nucleosidase: BCAH820_2577, mtnN (BCAH820_2872), BCAH820_4454.
5) 5-Methylthio-D-ribose <=> S-Methyl-5-thio-D-ribose 1-phosphate. ATP + 5-Methylthio-D-ribose <=> ADP + S-Methyl-5-thio-D-ribose 1-phosphate (R04143, EC 2.7.1.100). Catalysed by 5-methylthioribose kinase: BCAH820_0378, BCAH820_4054.
Alternative to steps 4-5: 5'-Methylthioadenosine <=> S-Methyl-5-thio-D-ribose 1-phosphate. 5'-Methylthioadenosine + Orthophosphate <=> Adenine + S-Methyl-5-thio-D-ribose 1-phosphate (R01402, EC 2.4.2.28). Catalysed by purine-nucleoside/S-methyl-5'-thioadenosine phosphorylase / adenosine deaminase: BCAH820_3915.
6) S-Methyl-5-thio-D-ribose 1-phosphate <=> S-Methyl-5-thio-D-ribulose 1-phosphate (R04420, EC 5.3.1.23). Catalysed by methylthioribose-1-phosphate isomerase: BCAH820_0379, BCAH820_4053.
7) S-Methyl-5-thio-D-ribulose 1-phosphate <=> 2,3-Diketo-5-methylthiopentyl-1-phosphate. S-Methyl-5-thio-D-ribulose 1-phosphate <=> 2,3-Diketo-5-methylthiopentyl-1-phosphate + H2O (R07392, EC 4.2.1.109). Catalysed by methylthioribulose-1-phosphate dehydratase: BCAH820_1420, BCAH820_4059.
8) 2,3-Diketo-5-methylthiopentyl-1-phosphate <=> 2-Hydroxy-3-keto-5-methylthiopentenyl-1-phosphate (R07393, EC 5.3.2.5). Catalysed by 2,3-diketo-5-methylthiopentyl-1-phosphate enolase: mtnW (BCAH820_4057).
9) 2-Hydroxy-3-keto-5-methylthiopentenyl-1-phosphate <=> 1,2-Dihydroxy-5-(methylthio)pent-1-en-3-one. 2-Hydroxy-3-keto-5-methylthiopentenyl-1-phosphate + H2O <=> 1,2-Dihydroxy-5-(methylthio)pent-1-en-3-one + Orthophosphate (R07394, EC 3.1.3.87). Catalysed by 2-hydroxy-3-keto-5-methylthiopentenyl-1-phosphate phosphatase: mtnX (BCAH820_4058).
10) 1,2-Dihydroxy-5-(methylthio)pent-1-en-3-one <=> 4-Methylthio-2-oxobutanoic acid. 1,2-Dihydroxy-5-(methylthio)pent-1-en-3-one + Oxygen <=> 4-Methylthio-2-oxobutanoic acid + Formate (R07364, EC 1.13.11.54). Catalysed by 1,2-dihydroxy-3-keto-5-methylthiopentene dioxygenase: BCAH820_4060.
11) 4-Methylthio-2-oxobutanoic acid => L-Methionine. L-Glutamine + 4-Methylthio-2-oxobutanoic acid <=> 2-Oxoglutaramate + L-Methionine (R12507, EC 2.6.1.117). Catalysed by L-glutamine---4-(methylsulfanyl)-2-oxobutanoate aminotransferase: BCAH820_4056.

[Reaction sequence 8]
1) alpha-D-Glucose <=> alpha-D-Glucose 6-phosphate. ATP + alpha-D-Glucose <=> ADP + alpha-D-Glucose 6-phosphate (R01786, EC 2.7.1.2). Catalysed by glucokinase: glcK (BCAH820_4283).
2) alpha-D-Glucose 6-phosphate <=> D-Fructose 6-phosphate. Reaction R13199 (pgi), as in step 9 of reaction sequence 4.
3) D-Fructose 6-phosphate <=> D-Fructose 1,6-bisphosphate. ATP + D-Fructose 6-phosphate <=> ADP + D-Fructose 1,6-bisphosphate (R00756, EC 2.7.1.11). Catalysed by 6-phosphofructokinase 1: pfkA (BCAH820_4714).
4) D-Fructose 1,6-bisphosphate <=> Glycerone phosphate + D-Glyceraldehyde 3-phosphate (R01068, EC 4.1.2.13). Catalysed by fructose-bisphosphate aldolase, class II: fba1 (BCAH820_2532), fba2 (BCAH820_5428).
5) Glycerone phosphate <=> D-Glyceraldehyde 3-phosphate. D-Glyceraldehyde 3-phosphate <=> Glycerone phosphate (R01015, EC 5.3.1.1). Catalysed by triosephosphate isomerase (TIM): tpi (BCAH820_5222).

This pathway is Metabolic pathways - Bacillus cereus AH820.
KEGG pathway bcu01100
Class: Pathway map
